One subsystem of M. tuberculosis iNJ661 (zakandrewking/Theseus), a genome-scale metabolic model of Mycobacterium tuberculosis H37Rv: 17 reactions and 15 genes.

1. (R)-3-Hydroxybutanoate:NAD+ oxidoreductase, EC 1.1.1.30
   (R)-3-Hydroxybutanoate + NAD+ ⇌ Acetoacetate + H+ + NADH  (cytosol)

2. acetyl-CoA:acetoacetyl-CoA transferase, EC 2.8.3.8, 2.8.3.9
   Acetoacetate + Acetyl-CoA → Acetoacetyl-CoA + Acetate  (cytosol)

3. acetyl-CoA C-acetyltransferase, EC 2.3.1.9
   2 Acetyl-CoA ⇌ Acetoacetyl-CoA + CoA  (cytosol)
   Genes: fadA4 [Rv1323]

4. acetate kinase, EC 2.7.2.1
   Acetate + ATP ⇌ Acetyl phosphate + ADP  (cytosol)
   Genes: ackA [Rv0409]

5. phosphotransacetylase, EC 2.3.1.8
   Acetyl-CoA + Phosphate ⇌ Acetyl phosphate + CoA  (cytosol)
   Genes: pta [Rv0408]

6. _4-hydroxy-2-oxopentanoate aldolase, EC 4.1.2, 4.1.2.n4, 4.1.3.39
   4-Hydroxy-2-oxopentanoate → Acetaldehyde + Pyruvate  (cytosol)
   Genes: (mhpE [Rv3469c]) or (hsaF [Rv3534c])

7. acetaldehyde dehydrogenase (acetylating), EC 1.2.1.10
   Acetaldehyde + CoA + NAD+ → Acetyl-CoA + H+ + NADH  (cytosol)
   Genes: hsaG [Rv3535c]

8. acetyl-CoA carboxylase, reversible reaction, EC 6.4.1.2
   Acetyl-CoA + ATP + Bicarbonate ⇌ ADP + H+ + Malonyl-CoA + Phosphate  (cytosol)
   Genes: (accD5 [Rv3280] and accD3 [Rv0904c]) or (accD5 [Rv3280] and accE5 [Rv3281])

9. malate synthase, EC 4.1.3.2
   Acetyl-CoA + Glyoxylate + H2O → CoA + H+ + L-Malate  (cytosol)
   Genes: glcB [Rv1837c]

10. malic enzyme (NAD), EC 1.1.1.38
   L-Malate + NAD+ → CO2 + NADH + Pyruvate  (cytosol)
   Genes: mez [Rv2332]

11. pyruvate formate lyase, EC 2.3.1.54
   CoA + Pyruvate → Acetyl-CoA + Formate  (cytosol)

12. Pyruvate,phosphate dikinase., EC 2.7.9.1
   ATP + Phosphate + Pyruvate → AMP + H+ + Phosphoenolpyruvate + Diphosphate  (cytosol)
   Genes: ppdK [Rv1127c]

13. Indole-3-pyruvate decarboxylase, EC 4.1.1.74
   H+ + Indolepyruvate ⇌ CO2 + Indole-3-acetaldehyde  (cytosol)
   Genes: pdc [Rv0853c]

14. L-lactate oxidase, EC 1.13.12.4
   L-Lactate + O2 → Acetate + CO2 + H2O  (cytosol)

15. L-Lactate dehydrogenase irreversible, EC 1.1.2.3
   2 Ferricytochrome c + L-Lactate → 2 Ferrocytochrome c + Pyruvate  (cytosol)
   Genes: Rv0694

16. L-Lactate dehydrogenase (ubiquinone), EC 1.1.2.3
   L-Lactate + Ubiquinone-8 → Pyruvate + Ubiquinol-8  (cytosol)
   Genes: lldD2 [Rv1872c]

17. L-Lactate dehydrogenase (menaquinone), EC 1.1.2.3
   L-Lactate + Menaquinone 8 → Menaquinol 8 + Pyruvate  (cytosol)
   Genes: lldD2 [Rv1872c]

Genes: fadA4, hsaG, accD5, accD3, accE5, ackA, mhpE, hsaF, pdc, Rv0694, lldD2, glcB, mez, ppdK, pta

Subsystem: Pyruvate Metabolism